One subsystem of universal_model_io (krotlkpt/D_glgC_FBA), a genome-scale metabolic model of an organism or community that the file does not name: 10 reactions.
The model file names no subsystems; reactions are grouped by the subsystem or pathway that their identifiers have in BiGG, VMH, KEGG or MetaCyc, so a group may be only a fragment of its pathway.

1. GLNSP3, EC 6.3.1.2
   ATP C10H12N5O13P3 + Ammonium + Undecaprenyl-diphospho-N-acetylmuramoyl-(N-acetylglucosamine)-L-ala-D-glu-meso-2,6-diaminopimeloyl-D-ala-D-ala => ADP C10H12N5O10P2 + H+ + Phosphate + Undecaprenyl-diphospho-N-acetylmuramoyl-(N-acetylglucosamine)-L-alanyl-D-glutaminyl-meso-2,6-diaminopimeloyl-D-alanyl-D-alanine  (cytosol)

2. PPEPTIDO
   Undecaprenyl-diphospho-N-acetylmuramoyl-(N-acetylglucosamine)-L-alanyl-D-glutaminyl-meso-2,6-diaminopimeloyl-D-alanyl-D-alanine => Ppeptido + Undecaprenyl diphosphate  (cytosol)

3. PEPTIDO
   D-Alanine [cytosol] + Ppeptido [cytosol] => 0.8 D-Alanine [extracellular space] + 0.9208 Peptido [cytosol]

4. UDP-N-acetylmuramoyl-L-alanyl-D-glutamyl-L-lysyl-D-alanyl-D-alanine synthetase (gamma-glutamate)
   D-Alanyl-D-alanine + ATP C10H12N5O13P3 + Reduced ferredoxin + UDP-N-acetylmuramoyl-L-alanyl-gamma-D-glutamyl-L-lysine => ADP C10H12N5O10P2 + Oxidized ferredoxin + Phosphate + UDP-N-acetylmuramoyl-L-alanyl-gamma-D-glutamyl-L-lysyl-D-alanyl-D-alanine  (cytosol)

5. Peptidoglycan subunit synthesis
   Undecaprenyl-diphospho-N-acetylmuramoyl-(N-acetylglucosamine)-L-alanyl-gamma-D-glutamyl-L-lysyl-D-alanyl-D-alanine => H+ + Peptidoglycan subunit of Thermotoga maritima + Undecaprenyl diphosphate  (cytosol)

6. LADMA6
   5 Glycine + Undecaprenyl-diphospho-N-acetylmuramoyl-L-alanyl-D-glutamyl-meso-2,6-diaminopimeloyl-D-alanyl-D-alanine => Undecaprenyl-diphospho-N-acetylmuramoyl-(N-acetylglucosamine)-L-alanyl-D-glutaminyl-meso-2,6-diaminopimeloyl-D-alanyl-D-alanine  (cytosol)

7. N-acetylmuramoyl-L-alanine amidase, EC 3.5.1.28
   N-Acetyl-D-muramoyl-L-alanine + H2O => N-Acetyl-D-muramoate + L-Alanine  (cytosol)

8. PPTGS KT
   Undecaprenyl-diphospho-N-acetylmuramoyl-(N-acetylglucosamine)-L-ala-D-glu-meso-2,6-diaminopimeloyl-D-ala-D-ala => H+ + Peptidoglycan subunit of P.putida KT2440 + Undecaprenyl diphosphate  (cytosol)

9. Peptidoglycan subunit synthesis Synechocystis sp. PCC6803
   Undecaprenyl-diphospho-N-acetylmuramoyl-(N-acetylglucosamine)-L-ala-D-glu-meso-2,6-diaminopimeloyl-D-ala-D-ala => H+ + Peptidoglycan subunit of Synechocystis sp. PCC8603 + Undecaprenyl diphosphate  (cytosol)

10. Flypase
   Peptidoglycan subunit of Synechocystis sp. PCC8603 [cytosol] => Peptidoglycan subunit of Synechocystis sp. PCC8603 [compartment p]

Subsystem: Peptidoglycan biosynthesis